NCI_H226 (SysBioChalmers/EnzymeConstrained_humanModels): Carnitine shuttle (endoplasmic reticular)
Organism: Homo sapiens
131 reactions and 7 genes.

1. HMR_2780, EC 2.3.1.7
   CoA + O-acetylcarnitine ⇌ acetyl-CoA + L-carnitine  (endoplasmic reticulum)
   Genes: CRAT
   Evidence: PMID 14598172, 2351134, 6361812, 8132483

2. HMR_2778
   L-carnitine [cytosol] + O-acetylcarnitine [endoplasmic reticulum] ⇌ L-carnitine [endoplasmic reticulum] + O-acetylcarnitine [cytosol]
   Genes: SLC22A5
   Evidence: PMID 14598172, 18406340, 6361812, 8132483, 1735445, 1988962, 2351134, 2355017, 7892212

3. HMR_2783
   L-carnitine [cytosol] + malonyl-carnitin [endoplasmic reticulum] ⇌ L-carnitine [endoplasmic reticulum] + malonyl-carnitin [cytosol]
   Genes: SLC25A20 or SLC25A29
   Evidence: PMID 14598172, 18406340, 6361812, 8132483, 1735445, 1988962, 2351134, 2355017, 7892212

4. HMR_2785, EC 2.3.1.7
   CoA + malonyl-carnitin ⇌ L-carnitine + malonyl-CoA  (endoplasmic reticulum)
   Genes: CRAT
   Evidence: PMID 1735445, 1988962, 2355017, 6361812, 7892212

5. HMR_2787
   dodecanoylcarnitine [endoplasmic reticulum] + L-carnitine [cytosol] ⇌ dodecanoylcarnitine [cytosol] + L-carnitine [endoplasmic reticulum]
   Genes: SLC22A5

6. HMR_2788, EC 2.3.1.7
   CoA + dodecanoylcarnitine ⇌ lauroyl-CoA + L-carnitine  (endoplasmic reticulum)
   Genes: CRAT

7. HMR_2789
   L-carnitine [cytosol] + tridecanoylcarnitine [endoplasmic reticulum] ⇌ L-carnitine [endoplasmic reticulum] + tridecanoylcarnitine [cytosol]
   Genes: SLC22A5

8. HMR_2790, EC 2.3.1.7
   CoA + tridecanoylcarnitine ⇌ L-carnitine + tridecanoyl-CoA  (endoplasmic reticulum)
   Genes: CRAT

9. HMR_2791
   L-carnitine [cytosol] + tetradecanoylcarnitine [endoplasmic reticulum] ⇌ L-carnitine [endoplasmic reticulum] + tetradecanoylcarnitine [cytosol]
   Genes: SLC22A5

10. HMR_2792, EC 2.3.1.7
   CoA + tetradecanoylcarnitine ⇌ L-carnitine + myristoyl-CoA  (endoplasmic reticulum)
   Genes: CRAT

11. HMR_2793
   L-carnitine [cytosol] + tetradecenoylcarnitine(5) [endoplasmic reticulum] ⇌ L-carnitine [endoplasmic reticulum] + tetradecenoylcarnitine(5) [cytosol]
   Genes: SLC22A5

12. HMR_2794, EC 2.3.1.7
   (9E)-tetradecenoyl-CoA + L-carnitine ⇌ CoA + tetradecenoylcarnitine(5)  (endoplasmic reticulum)
   Genes: CRAT

13. HMR_2795
   L-carnitine [cytosol] + tetradecenoylcarnitine(7) [endoplasmic reticulum] ⇌ L-carnitine [endoplasmic reticulum] + tetradecenoylcarnitine(7) [cytosol]
   Genes: SLC22A5

14. HMR_2796, EC 2.3.1.7
   (7Z)-tetradecenoyl-CoA + L-carnitine ⇌ CoA + tetradecenoylcarnitine(7)  (endoplasmic reticulum)
   Genes: CRAT

15. HMR_2797
   L-carnitine [cytosol] + tetradecenoylcarnitine(9) [endoplasmic reticulum] ⇌ L-carnitine [endoplasmic reticulum] + tetradecenoylcarnitine(9) [cytosol]
   Genes: SLC22A5

16. HMR_2798, EC 2.3.1.7
   5-tetradecenoyl-CoA + L-carnitine ⇌ CoA + tetradecenoylcarnitine(9)  (endoplasmic reticulum)
   Genes: CRAT

17. HMR_2799
   L-carnitine [cytosol] + pentadecanoylcarnitine [endoplasmic reticulum] ⇌ L-carnitine [endoplasmic reticulum] + pentadecanoylcarnitine [cytosol]
   Genes: SLC22A5

18. HMR_2800, EC 2.3.1.7
   CoA + pentadecanoylcarnitine ⇌ L-carnitine + pentadecanoyl-CoA  (endoplasmic reticulum)
   Genes: CRAT

19. HMR_2801
   L-carnitine [cytosol] + L-palmitoylcarnitine [endoplasmic reticulum] ⇌ L-carnitine [endoplasmic reticulum] + L-palmitoylcarnitine [cytosol]
   Genes: SLC22A5
   Evidence: PMID 14598172, 18406340, 6361812, 8132483, 1735445, 1988962, 2351134, 2355017, 7892212, 9399886

20. HMR_2803, EC 2.3.1.7
   CoA + L-palmitoylcarnitine ⇌ L-carnitine + palmitoyl-CoA  (endoplasmic reticulum)
   Genes: CRAT
   Evidence: PMID 1735445, 1988962, 2355017, 6361812, 7892212, 7711730

21. HMR_2805
   hexadecenoylcarnitine(9) [endoplasmic reticulum] + L-carnitine [cytosol] ⇌ hexadecenoylcarnitine(9) [cytosol] + L-carnitine [endoplasmic reticulum]
   Genes: SLC22A5

22. HMR_2806, EC 2.3.1.7
   7-hexadecenoyl-CoA + L-carnitine ⇌ CoA + hexadecenoylcarnitine(9)  (endoplasmic reticulum)
   Genes: CRAT

23. HMR_2807
   L-carnitine [cytosol] + palmitoleoyl-carnitine [endoplasmic reticulum] ⇌ L-carnitine [endoplasmic reticulum] + palmitoleoyl-carnitine [cytosol]
   Genes: SLC22A5
   Evidence: PMID 14598172, 18406340, 6361812, 8132483, 1735445, 1988962, 2351134, 2355017, 7892212

24. HMR_2809, EC 2.3.1.7
   CoA + palmitoleoyl-carnitine ⇌ L-carnitine + palmitoleoyl-CoA  (endoplasmic reticulum)
   Genes: CRAT
   Evidence: PMID 1735445, 1988962, 2355017, 6361812, 7892212

25. HMR_2811
   heptadecanoylcarnitine [endoplasmic reticulum] + L-carnitine [cytosol] ⇌ heptadecanoylcarnitine [cytosol] + L-carnitine [endoplasmic reticulum]
   Genes: SLC22A5

26. HMR_2812, EC 2.3.1.7
   CoA + heptadecanoylcarnitine ⇌ heptadecanoyl-CoA + L-carnitine  (endoplasmic reticulum)
   Genes: CRAT

27. HMR_2813
   heptadecenoylcarnitine(7) [endoplasmic reticulum] + L-carnitine [cytosol] ⇌ heptadecenoylcarnitine(7) [cytosol] + L-carnitine [endoplasmic reticulum]
   Genes: SLC22A5

28. HMR_2814, EC 2.3.1.7
   (10Z)-heptadecenoyl-CoA + L-carnitine ⇌ CoA + heptadecenoylcarnitine(7)  (endoplasmic reticulum)
   Genes: CRAT

29. HMR_2815
   heptadecenoylcarnitine(8) [endoplasmic reticulum] + L-carnitine [cytosol] ⇌ heptadecenoylcarnitine(8) [cytosol] + L-carnitine [endoplasmic reticulum]
   Genes: SLC22A5

30. HMR_2816, EC 2.3.1.7
   9-heptadecenoyl-CoA + L-carnitine ⇌ CoA + heptadecenoylcarnitine(8)  (endoplasmic reticulum)
   Genes: CRAT

31. HMR 2817 (HMR_2817)
   L-carnitine [cytosol] + stearoylcarnitine [endoplasmic reticulum] ⇌ L-carnitine [endoplasmic reticulum] + stearoylcarnitine [cytosol]
   Genes: SLC22A5

32. Carnitine O-Acetyltransferase (HMR_2819), EC 2.3.1.7
   CoA + stearoylcarnitine ⇌ L-carnitine + stearoyl-CoA  (endoplasmic reticulum)
   Genes: CRAT

33. HMR 2821 (HMR_2821)
   L-carnitine [cytosol] + octadecenoylcarnitine(5) [endoplasmic reticulum] ⇌ L-carnitine [endoplasmic reticulum] + octadecenoylcarnitine(5) [cytosol]
   Genes: SLC22A5

34. HMR_2822, EC 2.3.1.7
   (13Z)-octadecenoyl-CoA + L-carnitine ⇌ CoA + octadecenoylcarnitine(5)  (endoplasmic reticulum)
   Genes: CRAT

35. HMR_2823
   L-carnitine [cytosol] + octadecenoylcarnitine(7) [endoplasmic reticulum] ⇌ L-carnitine [endoplasmic reticulum] + octadecenoylcarnitine(7) [cytosol]
   Genes: SLC22A5

36. HMR_2824, EC 2.3.1.7
   CoA + octadecenoylcarnitine(7) ⇌ cis-vaccenoyl-CoA + L-carnitine  (endoplasmic reticulum)
   Genes: CRAT

37. HMR_2825
   L-carnitine [endoplasmic reticulum] + L-oleoylcarnitine [cytosol] → L-carnitine [cytosol] + L-oleoylcarnitine [endoplasmic reticulum]
   Genes: SLC22A5
   Evidence: PMID 14598172, 18406340, 6361812, 8132483, 1735445, 1988962, 2351134, 2355017, 7892212

38. HMR_2831
   L-carnitine [cytosol] + octadecenoylcarnitine(11) [endoplasmic reticulum] ⇌ L-carnitine [endoplasmic reticulum] + octadecenoylcarnitine(11) [cytosol]
   Genes: SLC22A5

39. Carnitine O-Acetyltransferase (HMR_2827), EC 2.3.1.7
   CoA + L-oleoylcarnitine ⇌ L-carnitine + oleoyl-CoA  (endoplasmic reticulum)
   Genes: CRAT
   Evidence: PMID 1735445, 1988962, 2355017, 6361812, 7892212

40. HMR_2829
   (9E)-octadecenoylcarnitine [cytosol] + L-carnitine [endoplasmic reticulum] → (9E)-octadecenoylcarnitine [endoplasmic reticulum] + L-carnitine [cytosol]
   Genes: SLC22A5

41. HMR_2830, EC 2.3.1.7
   (9E)-octadecenoylcarnitine + CoA → (9E)-octadecenoyl-CoA + L-carnitine  (endoplasmic reticulum)
   Genes: CRAT

42. HMR_2832, EC 2.3.1.7
   (7Z)-octadecenoyl-CoA + L-carnitine ⇌ CoA + octadecenoylcarnitine(11)  (endoplasmic reticulum)
   Genes: CRAT

43. HMR_2833
   (6Z,9Z)-octadecadienoylcarnitine [cytosol] + L-carnitine [endoplasmic reticulum] → (6Z,9Z)-octadecadienoylcarnitine [endoplasmic reticulum] + L-carnitine [cytosol]
   Genes: SLC22A5

44. HMR_2834, EC 2.3.1.7
   (6Z,9Z)-octadecadienoylcarnitine + CoA → (6Z,9Z)-octadecadienoyl-CoA + L-carnitine  (endoplasmic reticulum)
   Genes: CRAT

45. HMR_2835
   L-carnitine [cytosol] + nonadecanoylcarnitine [endoplasmic reticulum] ⇌ L-carnitine [endoplasmic reticulum] + nonadecanoylcarnitine [cytosol]
   Genes: SLC22A5

46. HMR_2836, EC 2.3.1.7
   CoA + nonadecanoylcarnitine ⇌ L-carnitine + nonadecanoyl-CoA  (endoplasmic reticulum)
   Genes: CRAT

47. HMR_2837
   eicosanoylcarnitine [endoplasmic reticulum] + L-carnitine [cytosol] ⇌ eicosanoylcarnitine [cytosol] + L-carnitine [endoplasmic reticulum]
   Genes: SLC22A5

48. HMR_2838, EC 2.3.1.7
   CoA + eicosanoylcarnitine ⇌ eicosanoyl-CoA + L-carnitine  (endoplasmic reticulum)
   Genes: CRAT

49. HMR_2839
   eicosenoylcarnitine(9) [endoplasmic reticulum] + L-carnitine [cytosol] ⇌ eicosenoylcarnitine(9) [cytosol] + L-carnitine [endoplasmic reticulum]
   Genes: SLC22A5

50. HMR_2840, EC 2.3.1.7
   (11Z)-eicosenoyl-CoA + L-carnitine ⇌ CoA + eicosenoylcarnitine(9)  (endoplasmic reticulum)
   Genes: CRAT

51. HMR_2841
   eicosenoylcarnitine(11) [endoplasmic reticulum] + L-carnitine [cytosol] ⇌ eicosenoylcarnitine(11) [cytosol] + L-carnitine [endoplasmic reticulum]
   Genes: SLC22A5

52. HMR_2842, EC 2.3.1.7
   9-eicosenoyl-CoA + L-carnitine ⇌ CoA + eicosenoylcarnitine(11)  (endoplasmic reticulum)
   Genes: CRAT

53. HMR_2843
   eicosenoylcarnitine(7) [endoplasmic reticulum] + L-carnitine [cytosol] ⇌ eicosenoylcarnitine(7) [cytosol] + L-carnitine [endoplasmic reticulum]
   Genes: SLC22A5

54. HMR_2844, EC 2.3.1.7
   (13Z)-eicosenoyl-CoA + L-carnitine ⇌ CoA + eicosenoylcarnitine(7)  (endoplasmic reticulum)
   Genes: CRAT

55. HMR_2845
   (8Z,11Z)-eicosadienoylcarnitine [cytosol] + L-carnitine [endoplasmic reticulum] ⇌ (8Z,11Z)-eicosadienoylcarnitine [endoplasmic reticulum] + L-carnitine [cytosol]
   Genes: SLC22A5

56. HMR_2846, EC 2.3.1.7
   (8Z,11Z)-eicosadienoyl-CoA + L-carnitine ⇌ (8Z,11Z)-eicosadienoylcarnitine + CoA  (endoplasmic reticulum)
   Genes: CRAT

57. HMR_2847
   (5Z,8Z,11Z)-eicosatrienoylcarnitine [cytosol] + L-carnitine [endoplasmic reticulum] ⇌ (5Z,8Z,11Z)-eicosatrienoylcarnitine [endoplasmic reticulum] + L-carnitine [cytosol]
   Genes: SLC22A5

58. HMR_2848, EC 2.3.1.7
   (5Z,8Z,11Z)-eicosatrienoyl-CoA + L-carnitine ⇌ (5Z,8Z,11Z)-eicosatrienoylcarnitine + CoA  (endoplasmic reticulum)
   Genes: CRAT

59. HMR_2849
   heneicosanoylcarnitine [endoplasmic reticulum] + L-carnitine [cytosol] ⇌ heneicosanoylcarnitine [cytosol] + L-carnitine [endoplasmic reticulum]
   Genes: SLC22A5

60. HMR_2850, EC 2.3.1.7
   CoA + heneicosanoylcarnitine ⇌ heneicosanoyl-CoA + L-carnitine  (endoplasmic reticulum)
   Genes: CRAT

61. HMR 2851 (HMR_2851)
   docosanoylcarnitine [endoplasmic reticulum] + L-carnitine [cytosol] ⇌ docosanoylcarnitine [cytosol] + L-carnitine [endoplasmic reticulum]
   Genes: SLC22A5

62. Carnitine O-Acetyltransferase (HMR_2852), EC 2.3.1.7
   CoA + docosanoylcarnitine ⇌ docosanoyl-CoA + L-carnitine  (endoplasmic reticulum)
   Genes: CRAT

63. HMR_2853
   docosenoylcarnitine [endoplasmic reticulum] + L-carnitine [cytosol] ⇌ docosenoylcarnitine [cytosol] + L-carnitine [endoplasmic reticulum]
   Genes: SLC22A5

64. HMR_2854, EC 2.3.1.7
   (13Z)-docosenoyl-CoA + L-carnitine ⇌ CoA + docosenoylcarnitine  (endoplasmic reticulum)
   Genes: CRAT

65. HMR_2855
   docosenoylcarnitine(11) [endoplasmic reticulum] + L-carnitine [cytosol] ⇌ docosenoylcarnitine(11) [cytosol] + L-carnitine [endoplasmic reticulum]
   Genes: SLC22A5

66. HMR_2856, EC 2.3.1.7
   (11Z)-docosenoyl-CoA + L-carnitine ⇌ CoA + docosenoylcarnitine(11)  (endoplasmic reticulum)
   Genes: CRAT

67. HMR 2857 (HMR_2857)
   L-carnitine [cytosol] + octadecatrienoylcarnitine [endoplasmic reticulum] ⇌ L-carnitine [endoplasmic reticulum] + octadecatrienoylcarnitine [cytosol]
   Genes: SLC22A5

68. Carnitine O-Acetyltransferase (HMR_2859), EC 2.3.1.7
   CoA + octadecatrienoylcarnitine ⇌ L-carnitine + linolenoyl-CoA  (endoplasmic reticulum)
   Genes: CRAT

69. HMR 2861 (HMR_2861)
   (6Z,9Z,12Z,15Z)-octadecatetraenoylcarnitine [cytosol] + L-carnitine [endoplasmic reticulum] ⇌ (6Z,9Z,12Z,15Z)-octadecatetraenoylcarnitine [endoplasmic reticulum] + L-carnitine [cytosol]
   Genes: SLC22A5

70. Carnitine O-Acetyltransferase (HMR_2862), EC 2.3.1.7
   (6Z,9Z,12Z,15Z)-octadecatetraenoyl-CoA + L-carnitine ⇌ (6Z,9Z,12Z,15Z)-octadecatetraenoylcarnitine + CoA  (endoplasmic reticulum)
   Genes: CRAT

71. HMR_2863
   (8Z,11Z,14Z,17Z)-eicosatetraenoylcarnitine [cytosol] + L-carnitine [endoplasmic reticulum] ⇌ (8Z,11Z,14Z,17Z)-eicosatetraenoylcarnitine [endoplasmic reticulum] + L-carnitine [cytosol]
   Genes: SLC22A5

72. HMR_2864, EC 2.3.1.7
   (8Z,11Z,14Z,17Z)-eicosatetraenoyl-CoA + L-carnitine ⇌ (8Z,11Z,14Z,17Z)-eicosatetraenoylcarnitine + CoA  (endoplasmic reticulum)
   Genes: CRAT

73. HMR 2865 (HMR_2865)
   (5Z,8Z,11Z,14Z,17Z)-eicosapentaenoylcarnitine [cytosol] + L-carnitine [endoplasmic reticulum] ⇌ (5Z,8Z,11Z,14Z,17Z)-eicosapentaenoylcarnitine [endoplasmic reticulum] + L-carnitine [cytosol]
   Genes: SLC22A5

74. Carnitine O-Acetyltransferase (HMR_2866), EC 2.3.1.7
   (5Z,8Z,11Z,14Z,17Z)-eicosapentaenoyl-CoA + L-carnitine ⇌ (5Z,8Z,11Z,14Z,17Z)-eicosapentaenoylcarnitine + CoA  (endoplasmic reticulum)
   Genes: CRAT

75. HMR_2867
   (7Z,10Z,13Z,16Z,19Z)-docosapentaenoylcarnitine [cytosol] + L-carnitine [endoplasmic reticulum] ⇌ (7Z,10Z,13Z,16Z,19Z)-docosapentaenoylcarnitine [endoplasmic reticulum] + L-carnitine [cytosol]
   Genes: SLC22A5

76. HMR_2868, EC 2.3.1.7
   (7Z,10Z,13Z,16Z,19Z)-docosapentaenoyl-CoA + L-carnitine ⇌ (7Z,10Z,13Z,16Z,19Z)-docosapentaenoylcarnitine + CoA  (endoplasmic reticulum)
   Genes: CRAT

77. HMR_2869
   docosahexaenoylcarnitine [endoplasmic reticulum] + L-carnitine [cytosol] ⇌ docosahexaenoylcarnitine [cytosol] + L-carnitine [endoplasmic reticulum]
   Genes: SLC22A5

78. HMR_2870, EC 2.3.1.7
   (4Z,7Z,10Z,13Z,16Z,19Z)-docosahexaenoyl-CoA + L-carnitine ⇌ CoA + docosahexaenoylcarnitine  (endoplasmic reticulum)
   Genes: CRAT

79. HMR_2871
   (11Z,14Z,17Z)-eicosatrienoylcarnitine [cytosol] + L-carnitine [endoplasmic reticulum] ⇌ (11Z,14Z,17Z)-eicosatrienoylcarnitine [endoplasmic reticulum] + L-carnitine [cytosol]
   Genes: SLC22A5

80. HMR_2872, EC 2.3.1.7
   (11Z,14Z,17Z)-eicosatrienoyl-CoA + L-carnitine ⇌ (11Z,14Z,17Z)-eicosatrienoylcarnitine + CoA  (endoplasmic reticulum)
   Genes: CRAT

81. HMR_2873
   13,16,19-docosatrienoylcarnitine [cytosol] + L-carnitine [endoplasmic reticulum] ⇌ 13,16,19-docosatrienoylcarnitine [endoplasmic reticulum] + L-carnitine [cytosol]
   Genes: SLC22A5

82. HMR_2874, EC 2.3.1.7
   13,16,19-docosatrienoyl-CoA + L-carnitine ⇌ 13,16,19-docosatrienoylcarnitine + CoA  (endoplasmic reticulum)
   Genes: CRAT

83. HMR_2875
   10,13,16,19-docosatetraenoylcarnitine [cytosol] + L-carnitine [endoplasmic reticulum] ⇌ 10,13,16,19-docosatetraenoylcarnitine [endoplasmic reticulum] + L-carnitine [cytosol]
   Genes: SLC22A5

84. HMR_2876, EC 2.3.1.7
   10,13,16,19-docosatetraenoyl-CoA + L-carnitine ⇌ 10,13,16,19-docosatetraenoylcarnitine + CoA  (endoplasmic reticulum)
   Genes: CRAT

85. HMR_2878
   12,15,18,21-tetracosatetraenoylcarnitine [cytosol] + L-carnitine [endoplasmic reticulum] ⇌ 12,15,18,21-tetracosatetraenoylcarnitine [endoplasmic reticulum] + L-carnitine [cytosol]
   Genes: SLC22A5

86. HMR_2879, EC 2.3.1.7
   12,15,18,21-tetracosatetraenoyl-CoA + L-carnitine ⇌ 12,15,18,21-tetracosatetraenoylcarnitine + CoA  (endoplasmic reticulum)
   Genes: CRAT

87. HMR_2880
   L-carnitine [cytosol] + linoleic-carnitine [endoplasmic reticulum] ⇌ L-carnitine [endoplasmic reticulum] + linoleic-carnitine [cytosol]
   Genes: SLC22A5

88. HMR_2882, EC 2.3.1.7
   CoA + linoleic-carnitine ⇌ L-carnitine + linoleoyl-CoA  (endoplasmic reticulum)
   Genes: CRAT

89. HMR 2884 (HMR_2884)
   gamma-linolenoylcarnitine [endoplasmic reticulum] + L-carnitine [cytosol] ⇌ gamma-linolenoylcarnitine [cytosol] + L-carnitine [endoplasmic reticulum]
   Genes: SLC22A5

90. Carnitine O-Acetyltransferase (HMR_2886), EC 2.3.1.7
   CoA + gamma-linolenoylcarnitine ⇌ gamma-linolenoyl-CoA + L-carnitine  (endoplasmic reticulum)
   Genes: CRAT

91. HMR 2888 (HMR_2888)
   eicosatrienoylcarnitine [endoplasmic reticulum] + L-carnitine [cytosol] ⇌ eicosatrienoylcarnitine [cytosol] + L-carnitine [endoplasmic reticulum]
   Genes: SLC22A5

92. Carnitine O-Acetyltransferase (HMR_2890), EC 2.3.1.7
   CoA + eicosatrienoylcarnitine ⇌ dihomo-gamma-linolenoyl-CoA + L-carnitine  (endoplasmic reticulum)
   Genes: CRAT

93. HMR_2892
   arachidonyl-carnitine [endoplasmic reticulum] + L-carnitine [cytosol] ⇌ arachidonyl-carnitine [cytosol] + L-carnitine [endoplasmic reticulum]
   Genes: SLC22A5

94. HMR_2894, EC 2.3.1.7
   arachidonyl-carnitine + CoA ⇌ arachidonyl-CoA + L-carnitine  (endoplasmic reticulum)
   Genes: CRAT

95. HMR_2896
   L-carnitine [cytosol] + ocosatetraenoylcarnitine [endoplasmic reticulum] ⇌ L-carnitine [endoplasmic reticulum] + ocosatetraenoylcarnitine [cytosol]
   Genes: SLC22A5

96. HMR_2897, EC 2.3.1.7
   (7Z,10Z,13Z,16Z)-docosatetraenoyl-CoA + L-carnitine ⇌ CoA + ocosatetraenoylcarnitine  (endoplasmic reticulum)
   Genes: CRAT

97. HMR_2898
   (4Z,7Z,10Z,13Z,16Z)-docosapentaenoylcarnitine [cytosol] + L-carnitine [endoplasmic reticulum] ⇌ (4Z,7Z,10Z,13Z,16Z)-docosapentaenoylcarnitine [endoplasmic reticulum] + L-carnitine [cytosol]
   Genes: SLC22A5

98. HMR_2899, EC 2.3.1.7
   (4Z,7Z,10Z,13Z,16Z)-docosapentaenoyl-CoA + L-carnitine ⇌ (4Z,7Z,10Z,13Z,16Z)-docosapentaenoylcarnitine + CoA  (endoplasmic reticulum)
   Genes: CRAT

99. HMR_2900
   eicosadienoylcarnitine [endoplasmic reticulum] + L-carnitine [cytosol] ⇌ eicosadienoylcarnitine [cytosol] + L-carnitine [endoplasmic reticulum]
   Genes: SLC22A5

100. HMR_2901, EC 2.3.1.7
   (11Z,14Z)-eicosadienoyl-CoA + L-carnitine ⇌ CoA + eicosadienoylcarnitine  (endoplasmic reticulum)
   Genes: CRAT

101. HMR_2902
   (13Z,16Z)-docosadienoylcarnitine [cytosol] + L-carnitine [endoplasmic reticulum] ⇌ (13Z,16Z)-docosadienoylcarnitine [endoplasmic reticulum] + L-carnitine [cytosol]
   Genes: SLC22A5

102. HMR_2903, EC 2.3.1.7
   (13Z,16Z)-docosadienoyl-CoA + L-carnitine ⇌ (13Z,16Z)-docosadienoylcarnitine + CoA + H+  (endoplasmic reticulum)
   Genes: CRAT

103. HMR_2904
   10,13,16-docosatrienoylcarnitine [cytosol] + L-carnitine [endoplasmic reticulum] ⇌ 10,13,16-docosatrienoylcarnitine [endoplasmic reticulum] + L-carnitine [cytosol]
   Genes: SLC22A5

104. HMR_2905, EC 2.3.1.7
   10,13,16-docosatrienoyl-CoA + L-carnitine ⇌ 10,13,16-docosatrienoylcarnitine + CoA  (endoplasmic reticulum)
   Genes: CRAT

105. HMR_2906, EC 2.3.1.21
   CoA + tricosanoylcarnitine ⇌ L-carnitine + tricosanoyl-CoA  (cytosol)
   Genes: CPT1A or CPT1C or CPT1B

106. HMR_2907
   L-carnitine [cytosol] + tricosanoylcarnitine [endoplasmic reticulum] ⇌ L-carnitine [endoplasmic reticulum] + tricosanoylcarnitine [cytosol]
   Genes: SLC22A5

107. HMR_2908, EC 2.3.1.7
   CoA + tricosanoylcarnitine ⇌ L-carnitine + tricosanoyl-CoA  (endoplasmic reticulum)
   Genes: CRAT

108. HMR_2910
   L-carnitine [cytosol] + tetracosanoylcarnitine [endoplasmic reticulum] ⇌ L-carnitine [endoplasmic reticulum] + tetracosanoylcarnitine [cytosol]
   Genes: SLC22A5

109. HMR_2911, EC 2.3.1.7
   CoA + tetracosanoylcarnitine ⇌ L-carnitine + tetracosanoyl-CoA  (endoplasmic reticulum)
   Genes: CRAT

110. HMR_2913
   (15Z)-tetracosenoylcarnitine [cytosol] + L-carnitine [endoplasmic reticulum] ⇌ (15Z)-tetracosenoylcarnitine [endoplasmic reticulum] + L-carnitine [cytosol]
   Genes: SLC22A5

111. HMR_2914, EC 2.3.1.7
   (15Z)-tetracosenoyl-CoA + L-carnitine ⇌ (15Z)-tetracosenoylcarnitine + CoA  (endoplasmic reticulum)
   Genes: CRAT

112. HMR_2909, EC 2.3.1.21
   CoA + tetracosanoylcarnitine ⇌ L-carnitine + tetracosanoyl-CoA  (cytosol)
   Genes: CPT1A or CPT1C or CPT1B

113. HMR_2912, EC 2.3.1.21
   (15Z)-tetracosenoyl-CoA + L-carnitine ⇌ (15Z)-tetracosenoylcarnitine + CoA  (cytosol)
   Genes: CPT1A or CPT1C or CPT1B

114. HMR_2915, EC 2.3.1.21
   CoA + hexacosanoylcarnitine ⇌ hexacosanoyl-CoA + L-carnitine  (cytosol)
   Genes: CPT1A or CPT1C or CPT1B

115. HMR_2916
   hexacosanoylcarnitine [endoplasmic reticulum] + L-carnitine [cytosol] ⇌ hexacosanoylcarnitine [cytosol] + L-carnitine [endoplasmic reticulum]
   Genes: SLC22A5

116. HMR_2917, EC 2.3.1.7
   CoA + hexacosanoylcarnitine ⇌ hexacosanoyl-CoA + L-carnitine  (endoplasmic reticulum)
   Genes: CRAT

117. HMR_2919
   hexacosenoylcarnitine [endoplasmic reticulum] + L-carnitine [cytosol] ⇌ hexacosenoylcarnitine [cytosol] + L-carnitine [endoplasmic reticulum]
   Genes: SLC22A5

118. HMR_2918, EC 2.3.1.21
   CoA + hexacosenoylcarnitine ⇌ hexacosenoyl-CoA + L-carnitine  (cytosol)
   Genes: CPT1A or CPT1C or CPT1B

119. HMR_2921, EC 2.3.1.21
   (9Z,12Z,15Z,18Z,21Z)-tetracosapentaenoyl-CoA + L-carnitine ⇌ (9Z,12Z,15Z,18Z,21Z)-tetracosapentaenoylcarnitine + CoA  (cytosol)
   Genes: CPT1A or CPT1C or CPT1B

120. HMR_2922
   (9Z,12Z,15Z,18Z,21Z)-tetracosapentaenoylcarnitine [cytosol] + L-carnitine [endoplasmic reticulum] ⇌ (9Z,12Z,15Z,18Z,21Z)-tetracosapentaenoylcarnitine [endoplasmic reticulum] + L-carnitine [cytosol]
   Genes: SLC22A5

121. HMR_2923, EC 2.3.1.7
   (9Z,12Z,15Z,18Z,21Z)-tetracosapentaenoyl-CoA + L-carnitine ⇌ (9Z,12Z,15Z,18Z,21Z)-tetracosapentaenoylcarnitine + CoA  (endoplasmic reticulum)
   Genes: CRAT

122. HMR_2924, EC 2.3.1.21
   (9Z,12Z,15Z,18Z)-tetracosatetraenoyl-CoA + L-carnitine ⇌ (9Z,12Z,15Z,18Z)-tetracosatetraenoylcarnitine + CoA  (cytosol)
   Genes: CPT1A or CPT1C or CPT1B

123. HMR_2925
   (9Z,12Z,15Z,18Z)-tetracosatetraenoylcarnitine [cytosol] + L-carnitine [endoplasmic reticulum] ⇌ (9Z,12Z,15Z,18Z)-tetracosatetraenoylcarnitine [endoplasmic reticulum] + L-carnitine [cytosol]
   Genes: SLC22A5

124. HMR_2926, EC 2.3.1.7
   (9Z,12Z,15Z,18Z)-tetracosatetraenoyl-CoA + L-carnitine ⇌ (9Z,12Z,15Z,18Z)-tetracosatetraenoylcarnitine + CoA  (endoplasmic reticulum)
   Genes: CRAT

125. HMR_2927, EC 2.3.1.21
   (6Z,9Z,12Z,15Z,18Z)-tetracosapentaenoyl-CoA + L-carnitine ⇌ (6Z,9Z,12Z,15Z,18Z)-tetracosapentaenoylcarnitine + CoA  (cytosol)
   Genes: CPT1A or CPT1C or CPT1B

126. HMR_2928
   (6Z,9Z,12Z,15Z,18Z)-tetracosapentaenoylcarnitine [cytosol] + L-carnitine [endoplasmic reticulum] ⇌ (6Z,9Z,12Z,15Z,18Z)-tetracosapentaenoylcarnitine [endoplasmic reticulum] + L-carnitine [cytosol]
   Genes: SLC22A5

127. HMR_2929, EC 2.3.1.7
   (6Z,9Z,12Z,15Z,18Z)-tetracosapentaenoyl-CoA + L-carnitine ⇌ (6Z,9Z,12Z,15Z,18Z)-tetracosapentaenoylcarnitine + CoA  (endoplasmic reticulum)
   Genes: CRAT

128. HMR_2930, EC 2.3.1.21
   (6Z,9Z,12Z,15Z,18Z,21Z)-tetracosahexaenoyl-CoA + L-carnitine ⇌ (6Z,9Z,12Z,15Z,18Z,21Z)-tetracosahexaenoylcarnitine + CoA  (cytosol)
   Genes: CPT1A or CPT1C or CPT1B

129. HMR_2931
   (6Z,9Z,12Z,15Z,18Z,21Z)-tetracosahexaenoylcarnitine [cytosol] + L-carnitine [endoplasmic reticulum] ⇌ (6Z,9Z,12Z,15Z,18Z,21Z)-tetracosahexaenoylcarnitine [endoplasmic reticulum] + L-carnitine [cytosol]
   Genes: SLC22A5

130. HMR_2932, EC 2.3.1.7
   (6Z,9Z,12Z,15Z,18Z,21Z)-tetracosahexaenoyl-CoA + L-carnitine ⇌ (6Z,9Z,12Z,15Z,18Z,21Z)-tetracosahexaenoylcarnitine + CoA  (endoplasmic reticulum)
   Genes: CRAT

131. HMR_2920, EC 2.3.1.7
   CoA + hexacosenoylcarnitine ⇌ hexacosenoyl-CoA + L-carnitine  (endoplasmic reticulum)
   Genes: CRAT